Biosynthesis of cofactors - Streptococcus suis D12 (serotype 9)
KEGG pathway ssk01240
Organism: Streptococcus suis D12 (serotype 9) (Prokaryotes > Bacteria > Bacilli > Streptococcus)
Genes are placed on KEGG's reference pathway by orthology. The organism may not use every step.
Class: Pathway map

## Pyrimidine ribonucleotide biosynthesis, UMP => UDP/UTP,CDP/CTP (module M00052, complete in this genome)
1) UMP <=> UDP. ATP + UMP <=> ADP + UDP (R00158, EC 2.7.4.22). Catalysed by uridylate kinase: pyrH (SSUD12_0626).
2) UDP <=> UTP. ATP + UDP <=> ADP + UTP (R00156, EC 2.7.4.6). Catalysed by nucleoside-diphosphate kinase: ndk (SSUD12_0949).
3) UTP => CTP. ATP + UTP + Ammonia <=> ADP + Orthophosphate + CTP (R00571, EC 6.3.4.2). Catalysed by CTP synthase: pyrG (SSUD12_0325). Alternatively: ATP + UTP + L-Glutamine + H2O <=> ADP + Orthophosphate + CTP + L-Glutamate (R00573, EC 6.3.4.2). Catalysed by CTP synthase: pyrG.
4) CTP <=> CDP. ATP + CDP <=> ADP + CTP (R00570, EC 2.7.4.6). Catalysed by nucleoside-diphosphate kinase: ndk.

## Adenine ribonucleotide biosynthesis, IMP => ADP,ATP (module M00049, complete in this genome)
1) IMP => N6-(1,2-Dicarboxyethyl)-AMP. GTP + IMP + L-Aspartate <=> GDP + Orthophosphate + N6-(1,2-Dicarboxyethyl)-AMP (R01135, EC 6.3.4.4). Catalysed by adenylosuccinate synthase: SSUD12_1936.
2) N6-(1,2-Dicarboxyethyl)-AMP => AMP. N6-(1,2-Dicarboxyethyl)-AMP <=> Fumarate + AMP (R01083, EC 4.3.2.2). Catalysed by adenylosuccinate lyase: SSUD12_0044.
3) AMP => ADP. ATP + AMP <=> 2 ADP (R00127, EC 2.7.4.3). Catalysed by adenylate kinase: adk (SSUD12_0096).
4) ADP => ATP. ATP + NDP <=> ADP + Nucleoside triphosphate (R00331, EC 2.7.4.6). Catalysed by nucleoside-diphosphate kinase: ndk.

## C1-unit interconversion, prokaryotes (module M00140, complete in this genome)
1) Tetrahydrofolate => 5,10-Methylenetetrahydrofolate. 5,10-Methylenetetrahydrofolate + Glycine + H2O <=> Tetrahydrofolate + L-Serine (R00945, EC 2.1.2.1). Catalysed by glycine hydroxymethyltransferase: glyA (SSUD12_0939).
2) 5,10-Methylenetetrahydrofolate <=> 5,10-Methenyltetrahydrofolate. 5,10-Methylenetetrahydrofolate + NADP+ <=> 5,10-Methenyltetrahydrofolate + NADPH (R01220, EC 1.5.1.5). Catalysed by methylenetetrahydrofolate dehydrogenase (NADP+) / methenyltetrahydrofolate cyclohydrolase: folD (SSUD12_0469).
3) 5,10-Methenyltetrahydrofolate <=> 10-Formyltetrahydrofolate. 5,10-Methenyltetrahydrofolate + H2O <=> 10-Formyltetrahydrofolate + H+ (R01655, EC 3.5.4.9). Catalysed by methylenetetrahydrofolate dehydrogenase (NADP+) / methenyltetrahydrofolate cyclohydrolase: folD.
4) 10-Formyltetrahydrofolate => Tetrahydrofolate. Tetrahydrofolate + Formate + ATP <=> ADP + Orthophosphate + 10-Formyltetrahydrofolate (R00943, EC 6.3.4.3). Catalysed by formate--tetrahydrofolate ligase: fhs (SSUD12_1114).

## De novo pyrimidine biosynthesis, glutamine (+ PRPP) => UMP (module M00051, partly present)
1) L-Glutamine => Carbamoyl phosphate. 2 ATP + L-Glutamine + HCO3- + H2O <=> 2 ADP + Orthophosphate + L-Glutamate + Carbamoyl phosphate (R00575, EC 6.3.5.5). Catalysed by carbamoyl-phosphate synthase large subunit: carB (SSUD12_1009); carbamoyl-phosphate synthase small subunit: carA (SSUD12_1010).
2) Carbamoyl phosphate => N-Carbamoyl-L-aspartate. Carbamoyl phosphate + L-Aspartate <=> Orthophosphate + N-Carbamoyl-L-aspartate (R01397, EC 2.1.3.2). Catalysed by aspartate carbamoyltransferase catalytic subunit: pyrB (SSUD12_1011).
3) N-Carbamoyl-L-aspartate => (S)-Dihydroorotate. (S)-Dihydroorotate + H2O <=> N-Carbamoyl-L-aspartate (R01993, EC 3.5.2.3). Catalysed by dihydroorotase: pyrC (SSUD12_0882).
4) (S)-Dihydroorotate => Orotate. (S)-Dihydroorotate + Fumarate <=> Orotate + Succinate (R01867, EC 1.3.98.1). Catalysed by dihydroorotate dehydrogenase (fumarate): SSUD12_0231. Alternatively: (S)-Dihydroorotate + NAD+ <=> Orotate + H+ + NADH (R01869, EC 1.3.1.14). Catalysed by dihydroorotate dehydrogenase electron transfer subunit: pyrK (SSUD12_0875); dihydroorotate dehydrogenase (NAD+) catalytic subunit: SSUD12_0876.
5) Orotate + 5-Phospho-alpha-D-ribose 1-diphosphate => Orotidine 5'-phosphate. Orotidine 5'-phosphate + Diphosphate <=> Orotate + 5-Phospho-alpha-D-ribose 1-diphosphate (R01870, EC 2.4.2.10). Catalysed by orotate phosphoribosyltransferase: pyrE (SSUD12_0879).
6) Orotidine 5'-phosphate => UMP. Orotidine 5'-phosphate <=> UMP + CO2 (R00965, EC 4.1.1.23). Catalysed by orotidine-5'-phosphate decarboxylase: SSUD12_0877.

## Pimeloyl-ACP biosynthesis, BioC-BioH pathway, malonyl-ACP => pimeloyl-ACP (module M00572, partly present)
1) Malonyl-[acyl-carrier protein] => Malonyl-[acp] methyl ester. Reaction R09543. No gene is listed for this step.
2) Malonyl-[acp] methyl ester => 3-Ketoglutaryl-[acp] methyl ester. Malonyl-[acp] methyl ester + Malonyl-[acyl-carrier protein] <=> 3-Ketoglutaryl-[acp] methyl ester + CO2 + Acyl-carrier protein (R10115, EC 2.3.1.179). Catalysed by 3-oxoacyl-[acyl-carrier-protein] synthase II: fabF (SSUD12_1765).
3) 3-Ketoglutaryl-[acp] methyl ester => 3-Hydroxyglutaryl-[acp] methyl ester. 3-Ketoglutaryl-[acp] methyl ester + NADPH + H+ <=> 3-Hydroxyglutaryl-[acp] methyl ester + NADP+ (R10116, EC 1.1.1.100). Catalysed by 3-oxoacyl-[acyl-carrier protein] reductase: SSUD12_1543, fabG (SSUD12_1766).
4) 3-Hydroxyglutaryl-[acp] methyl ester => Enoylglutaryl-[acp] methyl ester. 3-Hydroxyglutaryl-[acp] methyl ester <=> Enoylglutaryl-[acp] methyl ester + H2O (R10117, EC 4.2.1.59). Catalysed by 3-hydroxyacyl-[acyl-carrier-protein] dehydratase: SSUD12_1763.
5) Enoylglutaryl-[acp] methyl ester => Glutaryl-[acp] methyl ester. Reaction R10118. No gene is listed for this step.
6) Glutaryl-[acp] methyl ester => 3-Ketopimeloyl-[acp] methyl ester. Glutaryl-[acp] methyl ester + Malonyl-[acyl-carrier protein] <=> 3-Ketopimeloyl-[acp] methyl ester + CO2 + Acyl-carrier protein (R10119, EC 2.3.1.179). Catalysed by 3-oxoacyl-[acyl-carrier-protein] synthase II: fabF.
7) 3-Ketopimeloyl-[acp] methyl ester => 3-Hydroxypimeloyl-[acp] methyl ester. 3-Ketopimeloyl-[acp] methyl ester + NADPH + H+ <=> 3-Hydroxypimeloyl-[acp] methyl ester + NADP+ (R10120, EC 1.1.1.100). Catalysed by 3-oxoacyl-[acyl-carrier protein] reductase: SSUD12_1543, fabG.
8) 3-Hydroxypimeloyl-[acp] methyl ester => Enoylpimeloyl-[acp] methyl ester. 3-Hydroxypimeloyl-[acp] methyl ester <=> Enoylpimeloyl-[acp] methyl ester + H2O (R10121, EC 4.2.1.59). Catalysed by 3-hydroxyacyl-[acyl-carrier-protein] dehydratase: SSUD12_1763.
9) Enoylpimeloyl-[acp] methyl ester => Pimeloyl-[acyl-carrier protein] methyl ester. Reaction R10122. No gene is listed for this step.
10) Pimeloyl-[acyl-carrier protein] methyl ester => Pimeloyl-[acyl-carrier protein]. Reaction R09725. No gene is listed for this step.

## Coenzyme A biosynthesis, pantothenate => CoA (module M00120, partly present)
1) Pantothenate => D-4'-Phosphopantothenate. ATP + Pantothenate <=> ADP + D-4'-Phosphopantothenate (R03018, EC 2.7.1.33). Catalysed by type I pantothenate kinase: coaA (SSUD12_0826).
2) D-4'-Phosphopantothenate => (R)-4'-Phosphopantothenoyl-L-cysteine. Reaction R04230 or R04231. No gene is listed for this step.
3) (R)-4'-Phosphopantothenoyl-L-cysteine => Pantetheine 4'-phosphate. Reaction R03269. No gene is listed for this step.
4) Pantetheine 4'-phosphate => Dephospho-CoA. ATP + Pantetheine 4'-phosphate <=> Diphosphate + Dephospho-CoA (R03035, EC 2.7.7.3). Catalysed by pantetheine-phosphate adenylyltransferase: coaD (SSUD12_1657), SSUD12_1941.
5) Dephospho-CoA => CoA. ATP + Dephospho-CoA <=> ADP + CoA (R00130, EC 2.7.1.24). Catalysed by dephospho-CoA kinase: SSUD12_0551.

## Glutathione biosynthesis, glutamate => glutathione (module M00118, partly present)
1) L-Glutamate => gamma-L-Glutamyl-L-cysteine. ATP + L-Glutamate + L-Cysteine <=> ADP + Orthophosphate + gamma-L-Glutamyl-L-cysteine (R00894, EC 6.3.2.2). Catalysed by glutamate---cysteine ligase: gshA (SSUD12_1937).
2) gamma-L-Glutamyl-L-cysteine => Glutathione. ATP + gamma-L-Glutamyl-L-cysteine + Glycine <=> ADP + Orthophosphate + Glutathione (R00497, EC 6.3.2.3). Catalysed by glutamate---cysteine ligase / glutathione synthase: gshA.

## Further reactions
* L-Glutamate => L-Glutamyl-tRNA(Glu). tRNA(Glu) + L-Glutamate + ATP <=> L-Glutamyl-tRNA(Glu) + Diphosphate + AMP (R05578, EC 6.1.1.24). Catalysed by nondiscriminating glutamyl-tRNA synthetase: gltX (SSUD12_1996).
* 5-Amino-6-(5'-phospho-D-ribitylamino)uracil => 5-Amino-6-(1-D-ribitylamino)uracil. 5-Amino-6-(5'-phospho-D-ribitylamino)uracil + H2O <=> 5-Amino-6-(1-D-ribitylamino)uracil + Orthophosphate (R07280, EC 3.1.3.104). Catalysed by 5-amino-6-(5-phospho-D-ribitylamino)uracil phosphatase: SSUD12_1751.
* Riboflavin => FMN. ATP + Riboflavin <=> ADP + FMN (R00549, EC 2.7.1.26). Catalysed by riboflavin kinase / FMN adenylyltransferase: ribC (SSUD12_0809).
* FMN => FAD. ATP + FMN <=> Diphosphate + FAD (R00161, EC 2.7.7.2). Catalysed by riboflavin kinase / FMN adenylyltransferase: ribC.
* Adenylyl-[sulfur-carrier protein] => Thiocarboxy-[sulfur-carrier protein]. [Enzyme]-S-sulfanylcysteine + Adenylyl-[sulfur-carrier protein] + Reduced acceptor <=> AMP + Thiocarboxy-[sulfur-carrier protein] + [Enzyme]-cysteine + Acceptor (R07461, EC 2.8.1.4). Catalysed by tRNA uracil 4-sulfurtransferase: SSUD12_1051.
* 1,4-Dihydroxy-2-naphthoate + all-trans-Polyprenyl diphosphate => Demethylmenaquinol. all-trans-Polyprenyl diphosphate + 1,4-Dihydroxy-2-naphthoate <=> Demethylmenaquinol + Diphosphate + CO2 (R10757, EC 2.5.1.74). Catalysed by 1,4-dihydroxy-2-naphthoate polyprenyltransferase: SSUD12_1724.
* Nicotinate D-ribonucleotide => Deamino-NAD+. ATP + Nicotinate D-ribonucleotide <=> Diphosphate + Deamino-NAD+ (R03005, EC 2.7.7.18). Catalysed by nicotinate-nucleotide adenylyltransferase: nadD (SSUD12_0358).
* Deamino-NAD+ => NAD+. ATP + Deamino-NAD+ + Ammonia <=> AMP + Diphosphate + NAD+ (R00189, EC 6.3.1.5). Catalysed by NAD+ synthase: nadE (SSUD12_1649).
* D-Fructose 6-phosphate => D-Mannose 6-phosphate. D-Mannose 6-phosphate <=> D-Fructose 6-phosphate (R00772, EC 5.3.1.8). Catalysed by mannose-6-phosphate isomerase: pmi (SSUD12_1562).
* 7,8-Dihydroneopterin => 6-(Hydroxymethyl)-7,8-dihydropterin. 7,8-Dihydroneopterin <=> Glycolaldehyde + 6-(Hydroxymethyl)-7,8-dihydropterin (R03504, EC 4.1.2.25). Catalysed by 7,8-dihydroneopterin aldolase/epimerase/oxygenase: folQ (SSUD12_0787).
* 6-(Hydroxymethyl)-7,8-dihydropterin => Dihydropteroate. 6-(Hydroxymethyl)-7,8-dihydropterin + 4-Aminobenzoate <=> Dihydropteroate + H2O (R03066, EC 2.5.1.15). Catalysed by dihydropteroate synthase: SSUD12_0786.
* 6-Hydroxymethyl-7,8-dihydropterin diphosphate => Dihydropteroate. 6-Hydroxymethyl-7,8-dihydropterin diphosphate + 4-Aminobenzoate <=> Diphosphate + Dihydropteroate (R03067, EC 2.5.1.15). Catalysed by dihydropteroate synthase: SSUD12_0786.
* Dihydropteroate => Dihydrofolate. ATP + Dihydropteroate + L-Glutamate <=> ADP + Orthophosphate + Dihydrofolate (R02237, EC 6.3.2.12, 6.3.2.17). Catalysed by dihydrofolate synthase / folylpolyglutamate synthase: SSUD12_0059, folC (SSUD12_0133).
* Dihydrofolate <=> Tetrahydrofolate. Tetrahydrofolate + NAD+ <=> Dihydrofolate + NADH + H+ (R00936, EC 1.5.1.3). Catalysed by dihydrofolate reductase: SSUD12_0953.
* Dihydrofolate <=> Tetrahydrofolate. Tetrahydrofolate + NADP+ <=> Dihydrofolate + NADPH + H+ (R00939, EC 1.5.1.3). Catalysed by dihydrofolate reductase: SSUD12_0953.
* D-Glucose 1-phosphate => UDP-glucose. UTP + D-Glucose 1-phosphate <=> Diphosphate + UDP-glucose (R00289, EC 2.7.7.9). Catalysed by UTP--glucose-1-phosphate uridylyltransferase: SSUD12_2015.
* beta-D-Glucuronoside => D-Glucuronate. H2O + beta-D-Glucuronoside <=> D-Glucuronate + Alcohol (R01478, EC 3.2.1.31). Catalysed by beta-glucuronidase: uidA (SSUD12_0768).
* 2-Oxo-3-hydroxy-4-phosphobutanoate <=> O-Phospho-4-hydroxy-L-threonine. O-Phospho-4-hydroxy-L-threonine + 2-Oxoglutarate <=> 2-Oxo-3-hydroxy-4-phosphobutanoate + L-Glutamate (R05085, EC 2.6.1.52). Catalysed by phosphoserine aminotransferase: SSUD12_1136.
* 2-Dehydropantoate => (R)-Pantoate. (R)-Pantoate + NADP+ <=> 2-Dehydropantoate + NADPH + H+ (R02472, EC 1.1.1.169). Catalysed by 2-dehydropantoate 2-reductase: SSUD12_0629.
* Thiamine => Thiamin diphosphate. ATP + Thiamine <=> AMP + Thiamin diphosphate (R00619, EC 2.7.6.2). Catalysed by thiamine pyrophosphokinase: thiN (SSUD12_1967).
* L-Valine <=> 3-Methyl-2-oxobutanoic acid. L-Valine + 2-Oxoglutarate <=> 3-Methyl-2-oxobutanoic acid + L-Glutamate (R01214, EC 2.6.1.42). Catalysed by branched-chain amino acid aminotransferase: SSUD12_1058.
* Dihydrolipoylprotein => Enzyme N6-(dihydrolipoyl)lysine. Dihydrolipoylprotein + Lipoyl-carrier protein E2 <=> Glycine cleavage system H + Enzyme N6-(dihydrolipoyl)lysine (R12432, EC 2.3.1.204). Catalysed by lipoyl-[GcvH]:protein N-lipoyltransferase: SSUD12_0287.
* Phylloquinone => Phylloquinol. Phylloquinone + NADH + H+ <=> Phylloquinol + NAD+ (R03816, EC 1.6.5.2). Catalysed by NAD(P)H dehydrogenase (quinone): SSUD12_1578.
* GTP => 7,8-Dihydroneopterin 3'-triphosphate. GTP + H2O <=> 7,8-Dihydroneopterin 3'-triphosphate + Formate (R00424, EC 3.5.4.16). Catalysed by GTP cyclohydrolase IA: folE (SSUD12_0785).
* Menaquinone => Menaquinol. Menaquinone + H+ + NADH <=> Menaquinol + NAD+ (R02964, EC 1.6.5.2). Catalysed by NAD(P)H dehydrogenase (quinone): SSUD12_1578.
* NAD+ => NADP+. ATP + NAD+ <=> ADP + NADP+ (R00104, EC 2.7.1.23). Catalysed by NAD+ kinase: ppnK (SSUD12_0848).
* Dihydrofolate <=> Folate. Dihydrofolate + NAD+ <=> Folate + NADH + H+ (R02235, EC 1.5.1.3). Catalysed by dihydrofolate reductase: SSUD12_0953.
* Folate => Tetrahydrofolate. Tetrahydrofolate + 2 NAD+ <=> Folate + 2 NADH + 2 H+ (R00937, EC 1.5.1.3). Catalysed by dihydrofolate reductase: SSUD12_0953.
* Tetrahydrofolate <=> THF-L-glutamate. ATP + Tetrahydrofolate + L-Glutamate <=> ADP + Orthophosphate + THF-L-glutamate (R00942, EC 6.3.2.17). Catalysed by dihydrofolate synthase / folylpolyglutamate synthase: SSUD12_0059, folC.
* Folate => Tetrahydrofolate. Tetrahydrofolate + 2 NADP+ <=> Folate + 2 NADPH + 2 H+ (R00940, EC 1.5.1.3). Catalysed by dihydrofolate reductase: SSUD12_0953.
* Dihydrofolate <=> Folate. Dihydrofolate + NADP+ <=> Folate + NADPH + H+ (R02236, EC 1.5.1.3). Catalysed by dihydrofolate reductase: SSUD12_0953.
* Enzyme N6-(dihydrolipoyl)lysine <=> Enzyme N6-(lipoyl)lysine. Enzyme N6-(dihydrolipoyl)lysine + NAD+ <=> Enzyme N6-(lipoyl)lysine + NADH + H+ (R07618, EC 1.8.1.4). Catalysed by dihydrolipoyl dehydrogenase: SSUD12_1812.
* Pyridoxal <=> Pyridoxal phosphate. ATP + Pyridoxal <=> ADP + Pyridoxal phosphate (R00174, EC 2.7.1.35). Catalysed by pyridoxine kinase: thiD (SSUD12_0296), SSUD12_1536.
* L-Methionine => S-Adenosyl-L-methionine. Orthophosphate + Diphosphate + S-Adenosyl-L-methionine <=> ATP + L-Methionine + H2O (R00177, EC 2.5.1.6). Catalysed by S-adenosylmethionine synthetase: SSUD12_1180, SSUD12_1579.
* Nicotinate => Nicotinate D-ribonucleotide. Nicotinate D-ribonucleotide + Diphosphate + ADP + Orthophosphate <=> Nicotinate + 5-Phospho-alpha-D-ribose 1-diphosphate + ATP + H2O + H+ (R01724, EC 6.3.4.21). Catalysed by nicotinate phosphoribosyltransferase: SSUD12_1648.
* Pyridoxine <=> Pyridoxine phosphate. ATP + Pyridoxine <=> ADP + Pyridoxine phosphate (R01909, EC 2.7.1.35). Catalysed by pyridoxine kinase: thiD, SSUD12_1536.
* L-Cysteine => [Enzyme]-S-sulfanylcysteine. [Enzyme]-cysteine + L-Cysteine <=> [Enzyme]-S-sulfanylcysteine + L-Alanine (R07460, EC 2.8.1.7). Catalysed by cysteine desulfurase: SSUD12_0844, SSUD12_1052.
* Octanoic acid => [Lipoyl-carrier protein E2]-N6-octanoyl-L-lysine. ATP + Octanoic acid + Lipoyl-carrier protein E2 <=> [Lipoyl-carrier protein E2]-N6-octanoyl-L-lysine + AMP + Diphosphate (R12429, EC 6.3.1.20). Catalysed by lipoate---protein ligase: SSUD12_1801.
* 7,8-Dihydrobiopterin => Tetrahydrobiopterin. Tetrahydrobiopterin + NADP+ <=> 7,8-Dihydrobiopterin + NADPH + H+ (R11765, EC 1.5.1.3). Catalysed by dihydrofolate reductase: SSUD12_0953.
* THF-polyglutamate <=> THF-polyglutamate. ATP + THF-polyglutamate(n) + L-Glutamate <=> ADP + Orthophosphate + THF-polyglutamate(n+1) (R04241, EC 6.3.2.17). Catalysed by dihydrofolate synthase / folylpolyglutamate synthase: SSUD12_0059, folC.

## Other genes on the map
* folK (SSUD12_0788): 2-amino-4-hydroxy-6-hydroxymethyldihydropteridi ne pyrophosphokinase [K00950; EC 2.7.6.3]

## Modules complete in this genome
* Adenine ribonucleotide biosynthesis, IMP => ADP,ATP (M00049)
* Pyrimidine ribonucleotide biosynthesis, UMP => UDP/UTP,CDP/CTP (M00052)
* C1-unit interconversion, prokaryotes (M00140)
